Glutathione metabolism in Loigolactobacillus coryniformis subsp. coryniformis KCTC 3167 = DSM 20001
Subsystem of Lactobacillus coryniformis subsp. coryniformis KCTC 3167 (Tjmoutinho/Lactobacillus), a genome-scale metabolic model of Loigolactobacillus coryniformis subsp. coryniformis KCTC 3167 = DSM 20001. It holds 5 reactions and 6 genes.
The model file names no subsystems; reactions are grouped by the subsystem or pathway that their identifiers have in BiGG, VMH, KEGG or MetaCyc, so a group may be only a fragment of its pathway.

1. L-cysteinylglycine dipeptidase, EC 3.4.11.1, 3.4.11.2, 3.4.11.23
   H2O + Cys-Gly <-> Glycine + L-Cysteine  (cytosol)
   Genes: (913848_._3_._peg_._1948 or 913848_._3_._peg_._1980) or 913848_._3_._peg_._1723

2. L-Glutamate:L-cysteine gamma-ligase (ADP-forming), EC 6.3.2.2
   ATP + L-Glutamate + L-Cysteine -> ADP + Phosphate + H+ + gamma-Glutamylcysteine  (cytosol)
   Genes: 913848_._3_._peg_._2577

3. glutathione gamma-glutamylaminopeptidase, EC 2.3.2.2, 3.4.19.13
   L-Glutamate + Cys-Gly -> H2O + GSH  (cytosol)

4. Glutathione:hydrogen-peroxide oxidoreductase, EC 1.11.1.9
   H2O2 + 2 GSH -> 2 H2O + Oxidized glutathione  (cytosol)
   Genes: 913848_._3_._peg_._484 or 913848_._3_._peg_._484

5. Thiosulfate:thiol sulfurtransferase, EC 2.8.1.3
   2 GSH + H2S2O3 <-> H+ + Sulfite + Oxidized glutathione + H2S  (cytosol)
   Genes: 913848_._3_._peg_._557